Biosynthesis of secondary metabolites - Enterobacter huaxiensis (part 2 of 3)
KEGG pathway ehu01110
Organism: Enterobacter huaxiensis (Prokaryotes > Bacteria > Enterobacteria > Enterobacter)
Genes are placed on KEGG's reference pathway by orthology. The organism may not use every step.

[Pantothenate biosynthesis, valine/L-aspartate => pantothenate (module M00119, complete in this genome)]
4. New starting compound: L-Aspartate <=> beta-Alanine. L-Aspartate <=> beta-Alanine + CO2 (R00489, EC 4.1.1.11). Catalysed by aspartate 1-decarboxylase: panD (D5067_0018985).
5. (R)-Pantoate + beta-Alanine <=> Pantothenate. ATP + (R)-Pantoate + beta-Alanine <=> AMP + Diphosphate + Pantothenate (R02473, EC 6.3.2.1). Catalysed by pantoate--beta-alanine ligase: panC (D5067_0018980).

[Leucine biosynthesis, 2-oxoisovalerate => 2-oxoisocaproate (module M00432, complete in this genome)]
1. 3-Methyl-2-oxobutanoic acid + Acetyl-CoA <=> alpha-Isopropylmalate. alpha-Isopropylmalate + CoA <=> Acetyl-CoA + 3-Methyl-2-oxobutanoic acid + H2O (R01213, EC 2.3.3.13). Catalysed by 2-isopropylmalate synthase: leuA (D5067_0005320), leuA (D5067_0019310).
2. alpha-Isopropylmalate <=> (2R,3S)-3-Isopropylmalate. alpha-Isopropylmalate <=> 2-Isopropylmaleate + H2O (R03968, EC 4.2.1.33). Catalysed by 3-isopropylmalate/(R)-2-methylmalate dehydratase large subunit: leuC (D5067_0019320); 3-isopropylmalate/(R)-2-methylmalate dehydratase small subunit: leuD (D5067_0019325). Then: (2R,3S)-3-Isopropylmalate <=> 2-Isopropylmaleate + H2O (R04001, EC 4.2.1.33). Catalysed by 3-isopropylmalate/(R)-2-methylmalate dehydratase large subunit: leuC; 3-isopropylmalate/(R)-2-methylmalate dehydratase small subunit: leuD.
3. (2R,3S)-3-Isopropylmalate => 4-Methyl-2-oxopentanoate. (2R,3S)-3-Isopropylmalate + NAD+ <=> (2S)-2-Isopropyl-3-oxosuccinate + NADH + H+ (R04426, EC 1.1.1.85). Catalysed by 3-isopropylmalate dehydrogenase: leuB (D5067_0019315). Then: 4-Methyl-2-oxopentanoate + CO2 <=> (2S)-2-Isopropyl-3-oxosuccinate (R01652). Non-enzymatic.

[dTDP-L-Rha biosynthesis, Glc-1P => dTDP-L-Rha (module M00793, complete in this genome)]
1. D-Glucose 1-phosphate <=> dTDP-glucose. dTTP + D-Glucose 1-phosphate <=> Diphosphate + dTDP-glucose (R02328, EC 2.7.7.24). Catalysed by glucose-1-phosphate thymidylyltransferase: rfbA (D5067_0008435).
2. dTDP-glucose <=> dTDP-4-oxo-6-deoxy-D-glucose. dTDP-glucose <=> dTDP-4-oxo-6-deoxy-D-glucose + H2O (R06513, EC 4.2.1.46). Catalysed by dTDP-glucose 4,6-dehydratase: rfbB (D5067_0008425).
3. dTDP-4-oxo-6-deoxy-D-glucose <=> dTDP-4-dehydro-beta-L-rhamnose (R06514, EC 5.1.3.13). Catalysed by dTDP-4-dehydrorhamnose 3,5-epimerase: rfbC (D5067_0008440).
4. dTDP-4-dehydro-beta-L-rhamnose <=> dTDP-L-rhamnose. dTDP-L-rhamnose + NADP+ <=> dTDP-4-dehydro-beta-L-rhamnose + NADPH + H+ (R02777, EC 1.1.1.133). Catalysed by dTDP-4-dehydrorhamnose reductase: rfbD (D5067_0008430).

[Phenylalanine biosynthesis, chorismate => phenylpyruvate => phenylalanine (module M00024, complete in this genome)]
1. Chorismate <=> Prephenate (R01715, EC 5.4.99.5). Catalysed by chorismate mutase / prephenate dehydratase: pheA (D5067_0005925); chorismate mutase / prephenate dehydrogenase: tyrA (D5067_0005915).
2. Prephenate <=> Phenylpyruvate. Prephenate <=> Phenylpyruvate + H2O + CO2 (R01373, EC 4.2.1.51). Catalysed by chorismate mutase / prephenate dehydratase: pheA.
3. Phenylpyruvate <=> L-Phenylalanine. L-Phenylalanine + 2-Oxoglutarate <=> Phenylpyruvate + L-Glutamate (R00694, EC 2.6.1.1, 2.6.1.57, 2.6.1.9). Catalysed by aspartate aminotransferase: D5067_0015100; histidinol-phosphate aminotransferase: hisC; aromatic-amino-acid transaminase: D5067_0021780.

[Cysteine biosynthesis, serine => cysteine (module M00021, complete in this genome)]
1. L-Serine <=> O-Acetyl-L-serine. L-Serine + Acetyl-CoA <=> O-Acetyl-L-serine + CoA (R00586, EC 2.3.1.30). Catalysed by serine O-acetyltransferase: cysE (D5067_0000760).
2. O-Acetyl-L-serine + Hydrogen sulfide <=> L-Cysteine. O-Acetyl-L-serine + Hydrogen sulfide <=> L-Cysteine + Acetate (R00897, EC 2.5.1.47). Catalysed by cysteine synthase: cysK (D5067_0006695), D5067_0017725.

[C10-C20 isoprenoid biosynthesis, bacteria (module M00364, complete in this genome)]
1. Dimethylallyl diphosphate + Isopentenyl diphosphate <=> Geranyl diphosphate. Dimethylallyl diphosphate + Isopentenyl diphosphate <=> Diphosphate + Geranyl diphosphate (R01658, EC 2.5.1.1). Catalysed by farnesyl diphosphate synthase: ispA (D5067_0017865).
2. Geranyl diphosphate + Isopentenyl diphosphate <=> trans,trans-Farnesyl diphosphate. Geranyl diphosphate + Isopentenyl diphosphate <=> Diphosphate + trans,trans-Farnesyl diphosphate (R02003, EC 2.5.1.10). Catalysed by farnesyl diphosphate synthase: ispA.
3. trans,trans-Farnesyl diphosphate + Isopentenyl diphosphate <=> Geranylgeranyl diphosphate. Reaction R02061. No gene is listed for this step.

[Lysine biosynthesis, DAP aminotransferase pathway, aspartate => lysine (module M00527, partly present)]
1. L-Aspartate <=> 4-Phospho-L-aspartate. Reaction R00480 (lysC, thrA, D5067_0022755), as in step 1 of module M00018.
2. 4-Phospho-L-aspartate <=> L-Aspartate 4-semialdehyde. Reaction R02291 (asd), as in step 2 of module M00018.
3. L-Aspartate 4-semialdehyde <=> (2S,4S)-4-Hydroxy-2,3,4,5-tetrahydrodipicolinate. L-Aspartate 4-semialdehyde + Pyruvate <=> (2S,4S)-4-Hydroxy-2,3,4,5-tetrahydrodipicolinate + H2O (R10147, EC 4.3.3.7). Catalysed by 4-hydroxy-tetrahydrodipicolinate synthase: dapA (D5067_0006520).
4. (2S,4S)-4-Hydroxy-2,3,4,5-tetrahydrodipicolinate <=> 2,3,4,5-Tetrahydrodipicolinate. 2,3,4,5-Tetrahydrodipicolinate + NAD+ + H2O <=> (2S,4S)-4-Hydroxy-2,3,4,5-tetrahydrodipicolinate + NADH + H+ (R04198, EC 1.17.1.8). Catalysed by 4-hydroxy-tetrahydrodipicolinate reductase: dapB (D5067_0019470). Alternatively: 2,3,4,5-Tetrahydrodipicolinate + NADP+ + H2O <=> (2S,4S)-4-Hydroxy-2,3,4,5-tetrahydrodipicolinate + NADPH + H+ (R04199, EC 1.17.1.8). Catalysed by 4-hydroxy-tetrahydrodipicolinate reductase: dapB.
5. 2,3,4,5-Tetrahydrodipicolinate <=> LL-2,6-Diaminoheptanedioate. Reaction R07613. No gene is listed for this step.
6. LL-2,6-Diaminoheptanedioate <=> meso-2,6-Diaminoheptanedioate (R02735, EC 5.1.1.7). Catalysed by diaminopimelate epimerase: dapF (D5067_0000910).
7. meso-2,6-Diaminoheptanedioate <=> L-Lysine. meso-2,6-Diaminoheptanedioate <=> L-Lysine + CO2 (R00451, EC 4.1.1.20). Catalysed by diaminopimelate decarboxylase: lysA (D5067_0004510).

[Ornithine-ammonia cycle (module M00978, partly present)]
1. Ammonia <=> L-Glutamine. ATP + L-Glutamate + Ammonia <=> ADP + Orthophosphate + L-Glutamine (R00253, EC 6.3.1.2). Catalysed by glutamine synthetase: D5067_0023145.
2. L-Glutamine <=> Carbamoyl phosphate. 2 ATP + L-Glutamine + HCO3- + H2O <=> 2 ADP + Orthophosphate + L-Glutamate + Carbamoyl phosphate (R00575, EC 6.3.5.5). Catalysed by carbamoyl-phosphate synthase large subunit: carB (D5067_0019460); carbamoyl-phosphate synthase small subunit: carA (D5067_0019465).
3. Carbamoyl phosphate <=> L-Citrulline. Carbamoyl phosphate + L-Ornithine <=> Orthophosphate + L-Citrulline (R01398, EC 2.1.3.3). Catalysed by ornithine carbamoyltransferase: argF (D5067_0020460), argF (D5067_0020490).
4. L-Citrulline <=> N-(L-Arginino)succinate. ATP + L-Citrulline + L-Aspartate <=> AMP + Diphosphate + N-(L-Arginino)succinate (R01954, EC 6.3.4.5). Catalysed by argininosuccinate synthase: argG (D5067_0002780).
5. N-(L-Arginino)succinate <=> L-Arginine. N-(L-Arginino)succinate <=> Fumarate + L-Arginine (R01086, EC 4.3.2.1). Catalysed by argininosuccinate lyase: argH (D5067_0022675).
6. L-Arginine <=> CO2 + Ammonia. Reaction R13308. No gene is listed for this step.

[Further reactions]
- 3-Oxo-OPC8-CoA <=> OPC6-CoA. OPC6-CoA + Acetyl-CoA <=> CoA + 3-Oxo-OPC8-CoA (R07891, EC 2.3.1.16). Catalysed by acetyl-CoA acyltransferase: fadA (D5067_0001060), fadI (D5067_0007020).
- 3-Oxo-OPC6-CoA <=> OPC4-CoA. OPC4-CoA + Acetyl-CoA <=> CoA + 3-Oxo-OPC6-CoA (R07895, EC 2.3.1.16). Catalysed by acetyl-CoA acyltransferase: fadA, fadI.
- 3-Oxo-OPC4-CoA <=> (+)-7-Isojasmonic acid CoA. (+)-7-Isojasmonic acid CoA + Acetyl-CoA <=> CoA + 3-Oxo-OPC4-CoA (R07899, EC 2.3.1.16). Catalysed by acetyl-CoA acyltransferase: fadA, fadI.
- Acetyl-CoA <=> Acetoacetyl-CoA. 2 Acetyl-CoA <=> CoA + Acetoacetyl-CoA (R00238, EC 2.3.1.16, 2.3.1.9). Catalysed by acetyl-CoA C-acetyltransferase: D5067_0004415; acetyl-CoA acyltransferase: fadA, fadI.
- trans-Anhydromevalonate 5-phosphate <=> Isopentenyl phosphate. trans-Anhydromevalonate 5-phosphate <=> Isopentenyl phosphate + CO2 (R12895, EC 4.1.1.126). Catalysed by flavin prenyltransferase: D5067_0004910, D5067_0007135.
- (5S,6S)-6-Amino-5-hydroxycyclohexa-1,3-diene-1-carboxylate <=> (1R,6S)-6-Amino-5-oxocyclohex-2-ene-1-carboxylate (R09707, EC 5.3.3.17). Catalysed by trans-2,3-dihydro-3-hydroxyanthranilate isomerase: D5067_0012750.
- 2-Phosphoglycolate <=> Glycolate. 2-Phosphoglycolate + H2O <=> Glycolate + Orthophosphate (R01334, EC 3.1.3.18). Catalysed by phosphoglycolate phosphatase: D5067_0001780.
- Hydrogen peroxide <=> Oxygen. 2 Hydrogen peroxide <=> Oxygen + 2 H2O (R00009, EC 1.11.1.6). Catalysed by catalase: katE (D5067_0013640).
- Glyoxylate + L-Glutamate <=> 2-Oxoglutarate + Glycine. Glycine + 2-Oxoglutarate <=> Glyoxylate + L-Glutamate (R00372, EC 2.6.1.-). Catalysed by 2-aminoadipate transaminase: D5067_0005470.
- Glycine <=> L-Serine. 5,10-Methylenetetrahydrofolate + Glycine + H2O <=> Tetrahydrofolate + L-Serine (R00945, EC 2.1.2.1). Catalysed by glycine hydroxymethyltransferase: D5067_0006175.
- Hydroxypyruvate <=> D-Glycerate. D-Glycerate + NAD+ <=> Hydroxypyruvate + NADH + H+ (R01388, EC 1.1.1.81). Catalysed by glyoxylate/hydroxypyruvate/2-ketogluconate reductase: ghrB (D5067_0022250); glyoxylate/hydroxypyruvate reductase: ghrA (D5067_0014450).
- Hydroxypyruvate <=> D-Glycerate. D-Glycerate + NADP+ <=> Hydroxypyruvate + NADPH + H+ (R01392, EC 1.1.1.79, 1.1.1.81). Catalysed by glyoxylate/hydroxypyruvate/2-ketogluconate reductase: ghrB; glyoxylate/hydroxypyruvate reductase: ghrA.
- Glycine <=> Ammonia. Glycine + Tetrahydrofolate + NAD+ <=> 5,10-Methylenetetrahydrofolate + Ammonia + CO2 + NADH + H+ (R01221, EC 1.4.1.27). Catalysed by glycine cleavage system P protein (glycine dehydrogenase): gcvP (D5067_0004195); dihydrolipoyl dehydrogenase: lpdA (D5067_0019105); glycine cleavage system T protein (aminomethyltransferase): gcvT (D5067_0004185); glycine cleavage system H protein: gcvH (D5067_0004190).
- 3,4-Dihydroxy-L-phenylalanine <=> 4,5-seco-Dopa. 3,4-Dihydroxy-L-phenylalanine + Oxygen <=> 4,5-seco-Dopa (R08836, EC 1.13.11.-). Catalysed by 4,5-DOPA dioxygenase extradiol: ygiD (D5067_0003425).
- D-Fructose 6-phosphate <=> D-Mannose 6-phosphate. D-Mannose 6-phosphate <=> D-Fructose 6-phosphate (R00772, EC 5.3.1.8). Catalysed by mannose-6-phosphate isomerase: manA (D5067_0013010).
- D-Mannose 6-phosphate <=> D-Mannose 1-phosphate (R01818, EC 5.4.2.8). Catalysed by phosphomannomutase: D5067_0008390, D5067_0008480.
- D-Mannose 1-phosphate <=> GDP-mannose. GTP + D-Mannose 1-phosphate <=> Diphosphate + GDP-mannose (R00885, EC 2.7.7.13). Catalysed by mannose-1-phosphate guanylyltransferase: cpsB (D5067_0008385), D5067_0008475.
- Anthraniloyl-CoA <=> 2-Methylquinolin-4-ol. Anthraniloyl-CoA + 2 Malonyl-CoA <=> 2-Methylquinolin-4-ol + 3 CO2 + 3 CoA (R12049, EC 2.3.1.-). Catalysed by acyl carrier protein: acpP (D5067_0014155), D5067_0018530, D5067_0020345.
- Indoleglycerol phosphate <=> Indole. Indoleglycerol phosphate <=> Indole + D-Glyceraldehyde 3-phosphate (R02340, EC 4.2.1.20). Catalysed by tryptophan synthase alpha chain: trpA; tryptophan synthase beta chain: trpB.
- L-Methionine <=> S-Adenosyl-L-methionine. Orthophosphate + Diphosphate + S-Adenosyl-L-methionine <=> ATP + L-Methionine + H2O (R00177, EC 2.5.1.6). Catalysed by S-adenosylmethionine synthetase: metK (D5067_0003960).
- Prephenate <=> L-Arogenate. Oxaloacetate + L-Arogenate <=> L-Aspartate + Prephenate (R01731, EC 2.6.1.57). Catalysed by aromatic-amino-acid transaminase: D5067_0021780.
- L-Arogenate <=> L-Phenylalanine. L-Arogenate <=> L-Phenylalanine + H2O + CO2 (R00691, EC 4.2.1.51). Catalysed by chorismate mutase / prephenate dehydratase: pheA.
- L-Lysine <=> Cadaverine. L-Lysine <=> Cadaverine + CO2 (R00462, EC 4.1.1.18). Catalysed by lysine decarboxylase: D5067_0018735.
- L-Glutamate + L-Cysteine => gamma-L-Glutamyl-L-cysteine. ATP + L-Glutamate + L-Cysteine <=> ADP + Orthophosphate + gamma-L-Glutamyl-L-cysteine (R00894, EC 6.3.2.2). Catalysed by glutamate---cysteine ligase: gshA (D5067_0005305).
- trans,trans-Farnesyl diphosphate <=> di-trans,poly-cis-Undecaprenyl diphosphate. trans,trans-Farnesyl diphosphate + 8 Isopentenyl diphosphate <=> di-trans,poly-cis-Undecaprenyl diphosphate + 8 Diphosphate (R06447, EC 2.5.1.31). Catalysed by undecaprenyl diphosphate synthase: ispU (D5067_0018795).
- trans,trans-Farnesyl diphosphate <=> all-trans-Octaprenyl diphosphate. trans,trans-Farnesyl diphosphate + 5 Isopentenyl diphosphate <=> all-trans-Octaprenyl diphosphate + 5 Diphosphate (R09248, EC 2.5.1.90). Catalysed by octaprenyl-diphosphate synthase: ispB (D5067_0002700).
- Acyl-carrier protein + Malonyl-CoA <=> Malonyl-[acyl-carrier protein]. Malonyl-CoA + Acyl-carrier protein <=> CoA + Malonyl-[acyl-carrier protein] (R01626, EC 2.3.1.39). Catalysed by [acyl-carrier-protein] S-malonyltransferase: fabD (D5067_0014165), D5067_0020295.
- Acetyl-CoA <=> Malonyl-CoA. ATP + Acetyl-CoA + HCO3- <=> ADP + Orthophosphate + Malonyl-CoA (R00742, EC 6.4.1.2). Catalysed by acetyl-CoA carboxylase, biotin carboxylase subunit: accC (D5067_0002330); acetyl-CoA carboxylase carboxyl transferase subunit alpha: accA (D5067_0018740); acetyl-CoA carboxylase carboxyl transferase subunit beta: accD (D5067_0007110); acetyl-CoA carboxylase biotin carboxyl carrier protein: accB (D5067_0002335).
- Acetaldehyde <=> Acetate. Acetaldehyde + NAD+ + H2O <=> Acetate + NADH + H+ (R00710, EC 1.2.1.3). Catalysed by aldehyde dehydrogenase (NAD+): D5067_0020175.
- Acetate <=> Acetyl-CoA. ATP + Acetate + CoA <=> AMP + Diphosphate + Acetyl-CoA (R00235, EC 6.2.1.1). Catalysed by acetyl-CoA synthetase: acs (D5067_0021430).
- Propanoyl-CoA + Acetyl-CoA <=> 2-Methylacetoacetyl-CoA. Propanoyl-CoA + Acetyl-CoA <=> CoA + 2-Methylacetoacetyl-CoA (R00927, EC 2.3.1.16). Catalysed by acetyl-CoA acyltransferase: fadA, fadI.
- cis-beta-D-Glucosyl-2-hydroxycinnamate <=> cis-2-Hydroxycinnamate. cis-beta-D-Glucosyl-2-hydroxycinnamate + H2O <=> cis-2-Hydroxycinnamate + D-Glucose (R04998, EC 3.2.1.21). Catalysed by beta-glucosidase: bglX (D5067_0007800).
- Acetaldehyde <=> Acetate. Acetaldehyde + NADP+ + H2O <=> Acetate + NADPH + H+ (R00711, EC 1.2.1.-). Catalysed by aldehyde dehydrogenase: D5067_0022410.
- Malonyl-CoA <=> Dodecanoyl-[acyl-carrier protein]. Malonyl-CoA + Acetyl-CoA <=> Dodecanoyl-[acyl-carrier protein] (R11671). Catalysed by 3-oxoacyl-[acyl-carrier protein] reductase: D5067_0012785, fabG (D5067_0014160), D5067_0018525; enoyl-[acyl-carrier protein] reductase I: fabI (D5067_0010435); [acyl-carrier-protein] S-malonyltransferase: fabD, D5067_0020295.
- L-Aspartate <=> Oxaloacetate. L-Aspartate + 2-Oxoglutarate <=> Oxaloacetate + L-Glutamate (R00355, EC 2.6.1.1). Catalysed by aspartate aminotransferase: D5067_0015100.
- Oxaloacetate <=> Phosphoenolpyruvate. ATP + Oxaloacetate <=> ADP + Phosphoenolpyruvate + CO2 (R00341, EC 4.1.1.49). Catalysed by phosphoenolpyruvate carboxykinase (ATP): pckA (D5067_0001690).
- Pyruvate <=> Phosphoenolpyruvate. ATP + Pyruvate + H2O <=> AMP + Phosphoenolpyruvate + Orthophosphate (R00199, EC 2.7.9.2). Catalysed by pyruvate, water dikinase: ppsA (D5067_0013460).
- Pyruvate <=> Phosphoenolpyruvate. ATP + Pyruvate <=> ADP + Phosphoenolpyruvate (R00200, EC 2.7.1.40). Catalysed by pyruvate kinase: pyk (D5067_0009335), pykF (D5067_0013350).
- Pyruvate <=> Acetyl-CoA. Pyruvate + CoA + NAD+ <=> Acetyl-CoA + CO2 + NADH + H+ (R00209, EC 1.2.1.104). Catalysed by pyruvate dehydrogenase E1 component: aceE (D5067_0019115); dihydrolipoyl dehydrogenase: lpdA; pyruvate dehydrogenase E2 component (dihydrolipoyllysine-residue acetyltransferase): aceF (D5067_0019110).
- Pyruvate <=> Acetyl-CoA. 2 Reduced ferredoxin + Acetyl-CoA + CO2 + 2 H+ <=> 2 Oxidized ferredoxin + Pyruvate + CoA (R01196, EC 1.2.7.1). Catalysed by pyruvate-ferredoxin/flavodoxin oxidoreductase: nifJ (D5067_0010995).
- 4-Coumarate <=> 4-Hydroxystyrene. 4-Coumarate <=> 4-Hydroxystyrene + CO2 (R02952, EC 4.1.1.102). Catalysed by flavin prenyltransferase: D5067_0004910, D5067_0007135.
- Sinapyl alcohol <=> Syringyl lignin (R03919, EC 1.11.1.21). Catalysed by catalase-peroxidase: katG (D5067_0022745).
- Dopamine <=> 3,4-Dihydroxyphenylacetaldehyde. Dopamine + H2O + Oxygen <=> 3,4-Dihydroxyphenylacetaldehyde + Ammonia + Hydrogen peroxide (R04300, EC 1.4.3.21). Catalysed by primary-amine oxidase: tynA (D5067_0012440).
- L-Tyrosine <=> 3-(4-Hydroxyphenyl)pyruvate. L-Tyrosine + 2-Oxoglutarate <=> 3-(4-Hydroxyphenyl)pyruvate + L-Glutamate (R00734, EC 2.6.1.1, 2.6.1.57, 2.6.1.9). Catalysed by aspartate aminotransferase: D5067_0015100; histidinol-phosphate aminotransferase: hisC; aromatic-amino-acid transaminase: D5067_0021780.
- Coniferyl alcohol <=> Guaiacyl lignin (R02596, EC 1.11.1.21). Catalysed by catalase-peroxidase: katG.
- 4-Coumaryl alcohol <=> p-Hydroxyphenyl lignin (R04007, EC 1.11.1.21). Catalysed by catalase-peroxidase: katG.
- Dimethylallyl diphosphate <=> tRNA containing 6-isopentenyladenosine. Dimethylallyl diphosphate + tRNA adenine <=> Diphosphate + tRNA containing 6-isopentenyladenosine (R01122, EC 2.5.1.75). Catalysed by tRNA dimethylallyltransferase: miaA (D5067_0021030).
- Dimethylallyl diphosphate <=> 1-Hydroxy-2-methyl-2-butenyl 4-diphosphate. Dimethylallyl diphosphate + 2 Oxidized ferredoxin + H2O <=> 1-Hydroxy-2-methyl-2-butenyl 4-diphosphate + 2 Reduced ferredoxin + 2 H+ (R08210, EC 1.17.7.4). Catalysed by 4-hydroxy-3-methylbut-2-en-1-yl diphosphate reductase: ispH.
- Menaquinone <=> Menaquinol. Menaquinone + H+ + NADH <=> Menaquinol + NAD+ (R02964, EC 1.6.5.2). Catalysed by NAD(P)H dehydrogenase (quinone): wrbA (D5067_0014665); NAD(P)H dehydrogenase (quinone): D5067_0020790.
- Isochorismate <=> (2S,3S)-2,3-Dihydro-2,3-dihydroxybenzoate. Isochorismate + H2O <=> (2S,3S)-2,3-Dihydro-2,3-dihydroxybenzoate + Pyruvate (R03037, EC 3.3.2.1). Catalysed by bifunctional isochorismate lyase / aryl carrier protein: D5067_0016885.
- (2S,3S)-2,3-Dihydro-2,3-dihydroxybenzoate <=> 2,3-Dihydroxybenzoate. (2S,3S)-2,3-Dihydro-2,3-dihydroxybenzoate + NAD+ <=> 2,3-Dihydroxybenzoate + NADH + H+ (R01505, EC 1.3.1.28). Catalysed by 2,3-dihydro-2,3-dihydroxybenzoate dehydrogenase: dhbA (D5067_0016880).
- 2,3-Dihydroxybenzoate <=> Enterochelin. 6 ATP + 3 2,3-Dihydroxybenzoate + 3 L-Serine <=> Enterochelin + 6 AMP + 6 Diphosphate (R07644, EC 6.3.2.14). Catalysed by bifunctional isochorismate lyase / aryl carrier protein: D5067_0016885; enterobactin synthetase component D / holo-[acyl-carrier protein] synthase: entD (D5067_0016950); 2,3-dihydroxybenzoate---[aryl-carrier protein] ligase: entE (D5067_0016890); L-serine---[L-seryl-carrier protein] ligase: entF (D5067_0016925).
- Phylloquinol <=> Phylloquinone. Phylloquinone + NADH + H+ <=> Phylloquinol + NAD+ (R03816, EC 1.6.5.2). Catalysed by NAD(P)H dehydrogenase (quinone): wrbA; NAD(P)H dehydrogenase (quinone): D5067_0020790.
- (S)-2-Acetolactate <=> (R)-Acetoin. (S)-2-Acetolactate <=> (R)-Acetoin + CO2 (R02948, EC 4.1.1.5). Catalysed by acetolactate decarboxylase: budA (D5067_0017045).
- Diacetyl <=> (S)-Acetoin. Diacetyl + NADH + H+ <=> (S)-Acetoin + NAD+ (R09078, EC 1.1.1.304). Catalysed by meso-butanediol dehydrogenase / (S,S)-butanediol dehydrogenase / diacetyl reductase: D5067_0017035.
- L-Valine <=> 3-Methyl-2-oxobutanoic acid. L-Valine + Pyruvate <=> 3-Methyl-2-oxobutanoic acid + L-Alanine (R01215, EC 2.6.1.66). Catalysed by valine--pyruvate aminotransferase: avtA (D5067_0022345); alanine-synthesizing transaminase: D5067_0007265.
- 2-Oxoglutarate <=> Succinyl-CoA. 2-Oxoglutarate + CoA + NAD+ <=> Succinyl-CoA + CO2 + NADH + H+ (R08549, EC 1.2.1.105). Catalysed by 2-oxoglutarate dehydrogenase E1 component: sucA (D5067_0016290); dihydrolipoyl dehydrogenase: lpdA; 2-oxoglutarate dehydrogenase E2 component (dihydrolipoamide succinyltransferase): odhB (D5067_0016285).
- L-Glutamate <=> 2-Oxoglutarate. 2 L-Glutamate + NADP+ <=> L-Glutamine + 2-Oxoglutarate + NADPH + H+ (R00114, EC 1.4.1.13). Catalysed by glutamate synthase (NADPH) large chain: gltB (D5067_0002535); glutamate synthase (NADPH) small chain: D5067_0002530.
- L-Glutamate <=> L-Glutamyl 5-phosphate. ATP + L-Glutamate <=> ADP + L-Glutamyl 5-phosphate (R00239, EC 2.7.2.11). Catalysed by glutamate 5-kinase: proB (D5067_0018345).
- L-Glutamate <=> N-Acetyl-L-glutamate. Acetyl-CoA + L-Glutamate <=> CoA + N-Acetyl-L-glutamate (R00259, EC 2.3.1.1). Catalysed by amino-acid N-acetyltransferase: D5067_0004630.
- N-Acetyl-L-glutamate <=> N-Acetyl-L-glutamate 5-phosphate. ATP + N-Acetyl-L-glutamate <=> ADP + N-Acetyl-L-glutamate 5-phosphate (R02649, EC 2.7.2.8). Catalysed by acetylglutamate kinase: argB (D5067_0022680).
- L-Glutamate + L-Aspartate 4-semialdehyde <=> 2-Oxoglutarate + L-2,4-Diaminobutanoate (R06977, EC 2.6.1.76). Catalysed by diaminobutyrate-2-oxoglutarate transaminase: D5067_0007910.
- Links L-2,4-Diaminobutanoate and 1,3-Diaminopropane. L-2,4-Diaminobutanoate <=> 1,3-Diaminopropane + CO2 (R07650, EC 4.1.1.86). Catalysed by L-2,4-diaminobutyrate decarboxylase: D5067_0007905.
- Uroporphyrinogen I <=> Coproporphyrinogen I. Uroporphyrinogen I <=> Coproporphyrinogen I + 4 CO2 (R04972, EC 4.1.1.37). Catalysed by uroporphyrinogen decarboxylase: hemE.
- Heme <=> Heme O. Heme + H2O + trans,trans-Farnesyl diphosphate <=> Heme O + Diphosphate (R07411, EC 2.5.1.141). Catalysed by heme o synthase: cyoE (D5067_0017830).
- 3-Phospho-D-glycerate <=> 3-Phospho-D-glyceroyl phosphate. ATP + 3-Phospho-D-glycerate <=> ADP + 3-Phospho-D-glyceroyl phosphate (R01512, EC 2.7.2.3). Catalysed by phosphoglycerate kinase: D5067_0004105.
- 3-Phospho-D-glycerate <=> 3-Phosphonooxypyruvate. 3-Phospho-D-glycerate + NAD+ <=> 3-Phosphonooxypyruvate + NADH + H+ (R01513, EC 1.1.1.95). Catalysed by D-3-phosphoglycerate dehydrogenase / 2-oxoglutarate reductase: serA (D5067_0004145).
- L-Serine <=> Pyruvate. L-Serine <=> Pyruvate + Ammonia (R00220, EC 4.3.1.17, 4.3.1.19). Catalysed by L-serine dehydratase: D5067_0004700, sdaA (D5067_0009540); threonine dehydratase: tdcB (D5067_0003015), ilvA (D5067_0022560).
- L-Serine <=> O-Phospho-L-serine. O-Phospho-L-serine + H2O <=> L-Serine + Orthophosphate (R00582, EC 3.1.3.3). Catalysed by phosphoserine phosphatase: D5067_0019740.
- O-Phospho-L-serine <=> 3-Phosphonooxypyruvate. O-Phospho-L-serine + 2-Oxoglutarate <=> 3-Phosphonooxypyruvate + L-Glutamate (R04173, EC 2.6.1.52). Catalysed by phosphoserine aminotransferase: serC (D5067_0015200).
- L-Serine <=> L-Cysteine. L-Serine + Hydrogen sulfide <=> L-Cysteine + H2O (R00891, EC 4.2.1.22). Catalysed by cystathionine beta-synthase: D5067_0013340.
- L-Serine <=> L-Cystathionine. L-Serine + L-Homocysteine <=> L-Cystathionine + H2O (R01290, EC 4.2.1.22). Catalysed by cystathionine beta-synthase: D5067_0013340.
- L-Cystathionine <=> L-Cysteine. L-Cystathionine + H2O <=> L-Cysteine + Ammonia + 2-Oxobutanoate (R01001, EC 4.4.1.1). Catalysed by cystathionine gamma-lyase: D5067_0013345.
- L-Cystathionine <=> L-Homocysteine. L-Cystathionine + H2O <=> L-Homocysteine + Ammonia + Pyruvate (R01286, EC 4.4.1.13). Catalysed by cysteine-S-conjugate beta-lyase: metC (D5067_0003630); cysteine-S-conjugate beta-lyase: D5067_0002925, D5067_0013030.
- L-Homocysteine <=> L-Methionine. 5-Methyltetrahydrofolate + L-Homocysteine <=> Tetrahydrofolate + L-Methionine (R00946, EC 2.1.1.13). Catalysed by 5-methyltetrahydrofolate--homocysteine methyltransferase: metH (D5067_0021955).
- 2-(2'-Methylthio)ethylmalic acid <=> 3-(2'-Methylthio)ethylmalic acid (R08620, EC 4.2.1.170). Catalysed by 3-isopropylmalate/(R)-2-methylmalate dehydratase large subunit: leuC.
- 2-Oxo-5-methylthiopentanoic acid <=> Homomethionine. 2-Oxo-5-methylthiopentanoic acid + L-Amino acid <=> Homomethionine + 2-Oxo acid (R08622, EC 2.6.1.-). Catalysed by branched-chain amino acid aminotransferase: ilvE.
- L-Homocysteine <=> L-Methionine. 5-Methyltetrahydropteroyltri-L-glutamate + L-Homocysteine <=> Tetrahydropteroyltri-L-glutamate + L-Methionine (R04405, EC 2.1.1.14). Catalysed by 5-methyltetrahydropteroyltriglutamate--homocysteine methyltransferase: metE (D5067_0000990), D5067_0012240.
- L-Homocysteine <=> L-Methionine. S-Methyl-L-methionine + L-Homocysteine <=> 2 L-Methionine (R11063, EC 2.1.1.10). Catalysed by homocysteine S-methyltransferase: mmuM (D5067_0018155).
- D-Glycerate <=> 2-Phospho-D-glycerate. D-Glycerate + ATP <=> 2-Phospho-D-glycerate + ADP (R08572, EC 2.7.1.165). Catalysed by glycerate 2-kinase: garK (D5067_0003000), D5067_0004760; glycerate 2-kinase: D5067_0011225.
- 2-Phospho-D-glycerate <=> Phosphoenolpyruvate. 2-Phospho-D-glycerate <=> Phosphoenolpyruvate + H2O (R00658, EC 4.2.1.11). Catalysed by enolase 1/2/3: D5067_0004790.
- 2-Phospho-D-glycerate <=> 3-Phospho-D-glycerate (R01518, EC 5.4.2.11, 5.4.2.12). Catalysed by 2,3-bisphosphoglycerate-dependent phosphoglycerate mutase: gpmA (D5067_0016150); 2,3-bisphosphoglycerate-independent phosphoglycerate mutase: gpmM (D5067_0000735); 2,3-bisphosphoglycerate-dependent phosphoglycerate mutase: gpmB (D5067_0019695).
- Ammonia <=> Carbamoyl phosphate. ATP + Ammonia + HCO3- <=> ADP + Carbamoyl phosphate + H2O (R00150, EC 2.7.2.2). Catalysed by carbamate kinase: D5067_0005445, D5067_0020485.
- Ammonia <=> L-Glutamine. L-Glutamine + H2O <=> L-Glutamate + Ammonia (R00256, EC 3.5.1.2, 6.3.5.5). Catalysed by glutaminase: glsB (D5067_0011860); carbamoyl-phosphate synthase large subunit: carB; carbamoyl-phosphate synthase small subunit: carA.
- L-Proline <=> (S)-1-Pyrroline-5-carboxylate. L-Proline + NAD+ <=> (S)-1-Pyrroline-5-carboxylate + NADH + H+ (R01248, EC 1.5.1.2). Catalysed by pyrroline-5-carboxylate reductase: proC (D5067_0018045).
- L-Proline <=> (S)-1-Pyrroline-5-carboxylate. L-Proline + NADP+ <=> (S)-1-Pyrroline-5-carboxylate + NADPH + H+ (R01251, EC 1.5.1.2). Catalysed by pyrroline-5-carboxylate reductase: proC.
- L-Proline <=> (S)-1-Pyrroline-5-carboxylate. L-Proline + Quinone <=> (S)-1-Pyrroline-5-carboxylate + Hydroquinone (R01253, EC 1.5.5.2). Catalysed by RHH-type transcriptional regulator, proline utilization regulon repressor / proline dehydrogenase / delta 1-pyrroline-5-carboxylate dehydrogenase: putA (D5067_0014520).
- ATP + Glycerol <=> ADP + sn-Glycerol 3-phosphate (R00847, EC 2.7.1.30). Catalysed by glycerol kinase: glpK (D5067_0022825).
- Links Glycerol and Glycerone. Glycerol + NAD+ <=> Glycerone + NADH + H+ (R01034, EC 1.1.1.6). Catalysed by glycerol dehydrogenase: D5067_0022740.
- ATP + Glycerone <=> ADP + Glycerone phosphate (R01011, EC 2.7.1.29). Catalysed by glycerone kinase: D5067_0002550.
- Links D-Glyceraldehyde and D-Glycerate. D-Glyceraldehyde + NAD+ + H2O <=> D-Glycerate + NADH + H+ (R01752, EC 1.2.1.3). Catalysed by aldehyde dehydrogenase (NAD+): D5067_0020175.
- Phosphatidate <=> CDP-diacylglycerol. CDP-diacylglycerol + H2O <=> CMP + Phosphatidate (R01797, EC 3.6.1.26). Catalysed by CDP-diacylglycerol pyrophosphatase: D5067_0022860.
- CDP-diacylglycerol <=> Phosphatidylserine. CDP-diacylglycerol + L-Serine <=> CMP + Phosphatidylserine (R01800, EC 2.7.8.8). Catalysed by CDP-diacylglycerol---serine O-phosphatidyltransferase: pssA (D5067_0006000).
- Phosphatidylserine <=> Phosphatidylethanolamine. Phosphatidylserine <=> Phosphatidylethanolamine + CO2 (R02055, EC 4.1.1.65). Catalysed by phosphatidylserine decarboxylase: psd (D5067_0021085).
- Phosphatidate <=> CDP-diacylglycerol. CTP + Phosphatidate <=> Diphosphate + CDP-diacylglycerol (R01799, EC 2.7.7.41). Catalysed by phosphatidate cytidylyltransferase: cdsA (D5067_0018790).
- Phosphatidate <=> 1-Acyl-sn-glycerol 3-phosphate. Phosphatidate + CoA <=> 1-Acyl-sn-glycerol 3-phosphate + Acyl-CoA (R02241, EC 2.3.1.51). Catalysed by 1-acyl-sn-glycerol-3-phosphate acyltransferase: plsC (D5067_0003595).
- 1,2-Diacyl-sn-glycerol <=> Phosphatidate. ATP + 1,2-Diacyl-sn-glycerol <=> ADP + Phosphatidate (R02240, EC 2.7.1.107). Catalysed by diacylglycerol kinase (ATP): D5067_0021840.
- Phosphatidylcholine <=> (9Z,12Z,15Z)-Octadecatrienoic acid. Phosphatidylcholine + H2O <=> 1-Acyl-sn-glycero-3-phosphocholine + (9Z,12Z,15Z)-Octadecatrienoic acid (R07859, EC 3.1.1.4). Catalysed by phospholipase A1/A2: pldA (D5067_0000950).
- Phosphatidylcholine <=> (9Z,12Z,15Z)-Octadecatrienoic acid. Phosphatidylcholine + H2O <=> 2-Acyl-sn-glycero-3-phosphocholine + (9Z,12Z,15Z)-Octadecatrienoic acid (R07860, EC 3.1.1.32). Catalysed by phospholipase A1/A2: pldA.
- ADP <=> ATP. ATP + NDP <=> ADP + Nucleoside triphosphate (R00331, EC 2.7.4.6). Catalysed by nucleoside-diphosphate kinase: D5067_0006315.
- L-Glutamate 5-semialdehyde <=> L-Glutamyl 5-phosphate. L-Glutamate 5-semialdehyde + Orthophosphate + NADP+ <=> L-Glutamyl 5-phosphate + NADPH + H+ (R03313, EC 1.2.1.41). Catalysed by glutamate-5-semialdehyde dehydrogenase: proA (D5067_0018340).
- N-Acetyl-L-glutamate 5-semialdehyde <=> N-Acetyl-L-glutamate 5-phosphate. N-Acetyl-L-glutamate 5-semialdehyde + Orthophosphate + NADP+ <=> N-Acetyl-L-glutamate 5-phosphate + NADPH + H+ (R03443, EC 1.2.1.38). Catalysed by N-acetyl-gamma-glutamyl-phosphate reductase: argC (D5067_0022685).
